One subsystem of SRR9205813.asm1 (Gibbons-Lab/2021_microbiome_course_data), a genome-scale metabolic model of an organism or community that the file does not name: 4 reactions and 2 genes.
The model file names no subsystems; reactions are grouped by the subsystem or pathway that their identifiers have in BiGG, VMH, KEGG or MetaCyc, so a group may be only a fragment of its pathway.

- H2O + Xylan (4 backbone units, 1 glcur side chain) ⇌ D-Glucuronate + Xylotetraose in the cytosol. Alpha-glucuronidase, de-branching xylan, no gene assigned.
- 3 H2O + Xylotetraose ⇌ 4 D-Xylose in the cytosol. Exo-xylosidase, encoded by k141_21_242 or k141_62_353.
- 2 H2O + Xylotriose ⇌ 3 D-Xylose in the cytosol. Exo-xylosidase, encoded by k141_21_242 or k141_62_353.
- H2O + Xylobiose ⇌ 2 D-Xylose in the cytosol. Exo-xylosidase, encoded by k141_21_242 or k141_62_353.

Genes: k141_21_242, k141_62_353

Subsystem: Xylan Metabolism